Pathway: Metabolic pathways - Candidatus Nitrospira neomarina (part 1 of 6)
KEGG pathway nneo01100
Organism: Candidatus Nitrospira neomarina (Prokaryotes > Bacteria > Nitrospirota > Nitrospira)
Derived from the reference map by orthology, which does not show that the pathway is active here.
Only part of this genome's gene assignments is listed here.
Class: Pathway map

Fatty acid biosynthesis, elongation (module M00083, complete in this genome)
1. Acetyl-[acyl-carrier protein] + Malonyl-[acyl-carrier protein] <=> Acetoacetyl-[acp]. Acetyl-[acyl-carrier protein] + Malonyl-[acyl-carrier protein] <=> Acetoacetyl-[acp] + CO2 + Acyl-carrier protein (R04355, EC 2.3.1.179). Catalysed by 3-oxoacyl-[acyl-carrier-protein] synthase II: fabF (PQG83_08100), fabF (PQG83_17940).
2. Acetoacetyl-[acp] <=> (3R)-3-Hydroxybutanoyl-[acyl-carrier protein]. (3R)-3-Hydroxybutanoyl-[acyl-carrier protein] + NADP+ <=> Acetoacetyl-[acp] + NADPH + H+ (R04533, EC 1.1.1.100). Catalysed by 3-oxoacyl-[acyl-carrier protein] reductase: PQG83_08225, PQG83_15900, fabG (PQG83_17930).
3. (3R)-3-Hydroxybutanoyl-[acyl-carrier protein] <=> But-2-enoyl-[acyl-carrier protein]. (3R)-3-Hydroxybutanoyl-[acyl-carrier protein] <=> But-2-enoyl-[acyl-carrier protein] + H2O (R04428, EC 4.2.1.59). Catalysed by 3-hydroxyacyl-[acyl-carrier-protein] dehydratase: fabZ (PQG83_03645).
4. But-2-enoyl-[acyl-carrier protein] <=> Butyryl-[acp]. Reaction R04429 or R04430.
5. Butyryl-[acp] + Malonyl-[acyl-carrier protein] <=> 3-Oxohexanoyl-[acp]. Butyryl-[acp] + Malonyl-[acyl-carrier protein] <=> 3-Oxohexanoyl-[acp] + CO2 + Acyl-carrier protein (R04952, EC 2.3.1.179). Catalysed by 3-oxoacyl-[acyl-carrier-protein] synthase II: fabF.
6. 3-Oxohexanoyl-[acp] <=> (3R)-3-Hydroxyhexanoyl-[acyl-carrier protein]. (3R)-3-Hydroxyhexanoyl-[acyl-carrier protein] + NADP+ <=> 3-Oxohexanoyl-[acp] + NADPH + H+ (R04953, EC 1.1.1.100). Catalysed by 3-oxoacyl-[acyl-carrier protein] reductase: PQG83_08225, PQG83_15900, fabG.
7. (3R)-3-Hydroxyhexanoyl-[acyl-carrier protein] <=> trans-Hex-2-enoyl-[acp]. (3R)-3-Hydroxyhexanoyl-[acyl-carrier protein] <=> trans-Hex-2-enoyl-[acp] + H2O (R04954, EC 4.2.1.59). Catalysed by 3-hydroxyacyl-[acyl-carrier-protein] dehydratase: fabZ.
8. trans-Hex-2-enoyl-[acp] <=> Hexanoyl-[acp]. Reaction R04955 or R04956.
9. Hexanoyl-[acp] + Malonyl-[acyl-carrier protein] <=> 3-Oxooctanoyl-[acp]. Hexanoyl-[acp] + Malonyl-[acyl-carrier protein] <=> 3-Oxooctanoyl-[acp] + CO2 + Acyl-carrier protein (R04957, EC 2.3.1.179). Catalysed by 3-oxoacyl-[acyl-carrier-protein] synthase II: fabF.
10. 3-Oxooctanoyl-[acp] <=> (3R)-3-Hydroxyoctanoyl-[acyl-carrier protein]. (3R)-3-Hydroxyoctanoyl-[acyl-carrier protein] + NADP+ <=> 3-Oxooctanoyl-[acp] + NADPH + H+ (R04536, EC 1.1.1.100). Catalysed by 3-oxoacyl-[acyl-carrier protein] reductase: PQG83_08225, PQG83_15900, fabG.
11. (3R)-3-Hydroxyoctanoyl-[acyl-carrier protein] <=> trans-Oct-2-enoyl-[acp]. (3R)-3-Hydroxyoctanoyl-[acyl-carrier protein] <=> trans-Oct-2-enoyl-[acp] + H2O (R04537, EC 4.2.1.59). Catalysed by 3-hydroxyacyl-[acyl-carrier-protein] dehydratase: fabZ.
12. trans-Oct-2-enoyl-[acp] <=> Octanoyl-[acp]. Reaction R04958 or R04959.
13. Octanoyl-[acp] + Malonyl-[acyl-carrier protein] <=> 3-Oxodecanoyl-[acp]. Octanoyl-[acp] + Malonyl-[acyl-carrier protein] <=> 3-Oxodecanoyl-[acp] + CO2 + Acyl-carrier protein (R04960, EC 2.3.1.179). Catalysed by 3-oxoacyl-[acyl-carrier-protein] synthase II: fabF.
14. 3-Oxodecanoyl-[acp] <=> (3R)-3-Hydroxydecanoyl-[acyl-carrier protein]. (3R)-3-Hydroxydecanoyl-[acyl-carrier protein] + NADP+ <=> 3-Oxodecanoyl-[acp] + NADPH (R04534, EC 1.1.1.100). Catalysed by 3-oxoacyl-[acyl-carrier protein] reductase: PQG83_08225, PQG83_15900, fabG.
15. (3R)-3-Hydroxydecanoyl-[acyl-carrier protein] <=> trans-Dec-2-enoyl-[acp]. (3R)-3-Hydroxydecanoyl-[acyl-carrier protein] <=> trans-Dec-2-enoyl-[acp] + H2O (R04535, EC 4.2.1.59). Catalysed by 3-hydroxyacyl-[acyl-carrier-protein] dehydratase: fabZ.
16. trans-Dec-2-enoyl-[acp] <=> Decanoyl-[acp]. Reaction R04961 or R04962.
17. Decanoyl-[acp] + Malonyl-[acyl-carrier protein] <=> 3-Oxododecanoyl-[acp]. Decanoyl-[acp] + Malonyl-[acyl-carrier protein] <=> 3-Oxododecanoyl-[acp] + CO2 + Acyl-carrier protein (R04963, EC 2.3.1.179). Catalysed by 3-oxoacyl-[acyl-carrier-protein] synthase II: fabF.
18. 3-Oxododecanoyl-[acp] <=> (3R)-3-Hydroxydodecanoyl-[acyl-carrier protein]. (3R)-3-Hydroxydodecanoyl-[acyl-carrier protein] + NADP+ <=> 3-Oxododecanoyl-[acp] + NADPH + H+ (R04964, EC 1.1.1.100). Catalysed by 3-oxoacyl-[acyl-carrier protein] reductase: PQG83_08225, PQG83_15900, fabG.
19. (3R)-3-Hydroxydodecanoyl-[acyl-carrier protein] <=> trans-Dodec-2-enoyl-[acp]. (3R)-3-Hydroxydodecanoyl-[acyl-carrier protein] <=> trans-Dodec-2-enoyl-[acp] + H2O (R04965, EC 4.2.1.59). Catalysed by 3-hydroxyacyl-[acyl-carrier-protein] dehydratase: fabZ.
20. trans-Dodec-2-enoyl-[acp] <=> Dodecanoyl-[acyl-carrier protein]. Reaction R04724 or R04725.
21. Dodecanoyl-[acyl-carrier protein] + Malonyl-[acyl-carrier protein] <=> 3-Oxotetradecanoyl-[acp]. Dodecanoyl-[acyl-carrier protein] + Malonyl-[acyl-carrier protein] <=> 3-Oxotetradecanoyl-[acp] + CO2 + Acyl-carrier protein (R04726, EC 2.3.1.179). Catalysed by 3-oxoacyl-[acyl-carrier-protein] synthase II: fabF.
22. 3-Oxotetradecanoyl-[acp] <=> (3R)-3-Hydroxytetradecanoyl-[acyl-carrier protein]. (3R)-3-Hydroxytetradecanoyl-[acyl-carrier protein] + NADP+ <=> 3-Oxotetradecanoyl-[acp] + NADPH + H+ (R04566, EC 1.1.1.100). Catalysed by 3-oxoacyl-[acyl-carrier protein] reductase: PQG83_08225, PQG83_15900, fabG.
23. (3R)-3-Hydroxytetradecanoyl-[acyl-carrier protein] <=> trans-Tetradec-2-enoyl-[acp]. (3R)-3-Hydroxytetradecanoyl-[acyl-carrier protein] <=> trans-Tetradec-2-enoyl-[acp] + H2O (R04568, EC 4.2.1.59). Catalysed by 3-hydroxyacyl-[acyl-carrier-protein] dehydratase: fabZ.
24. trans-Tetradec-2-enoyl-[acp] <=> Tetradecanoyl-[acp]. Reaction R04966 or R04967.
25. Tetradecanoyl-[acp] + Malonyl-[acyl-carrier protein] <=> 3-Oxohexadecanoyl-[acp]. Tetradecanoyl-[acp] + Malonyl-[acyl-carrier protein] <=> 3-Oxohexadecanoyl-[acp] + CO2 + Acyl-carrier protein (R04968, EC 2.3.1.179). Catalysed by 3-oxoacyl-[acyl-carrier-protein] synthase II: fabF.
26. 3-Oxohexadecanoyl-[acp] <=> (3R)-3-Hydroxypalmitoyl-[acyl-carrier protein]. (3R)-3-Hydroxypalmitoyl-[acyl-carrier protein] + NADP+ <=> 3-Oxohexadecanoyl-[acp] + NADPH + H+ (R04543, EC 1.1.1.100). Catalysed by 3-oxoacyl-[acyl-carrier protein] reductase: PQG83_08225, PQG83_15900, fabG.
27. (3R)-3-Hydroxypalmitoyl-[acyl-carrier protein] <=> trans-Hexadec-2-enoyl-[acp]. (3R)-3-Hydroxypalmitoyl-[acyl-carrier protein] <=> trans-Hexadec-2-enoyl-[acp] + H2O (R04544, EC 4.2.1.59). Catalysed by 3-hydroxyacyl-[acyl-carrier-protein] dehydratase: fabZ.
28. trans-Hexadec-2-enoyl-[acp] <=> Hexadecanoyl-[acp]. Reaction R04969 or R04970.

Pentose phosphate pathway (Pentose phosphate cycle) (module M00004, complete in this genome)
1. beta-D-Glucose 6-phosphate <=> D-Glucono-1,5-lactone 6-phosphate. beta-D-Glucose 6-phosphate + NADP+ <=> D-Glucono-1,5-lactone 6-phosphate + NADPH + H+ (R02736, EC 1.1.1.363, 1.1.1.49). Catalysed by glucose-6-phosphate 1-dehydrogenase: PQG83_02585, zwf (PQG83_05335), zwf (PQG83_07695), zwf (PQG83_19630). Alternatively: beta-D-Glucose 6-phosphate + NAD+ <=> D-Glucono-1,5-lactone 6-phosphate + NADH + H+ (R10907, EC 1.1.1.363). Catalysed by glucose-6-phosphate 1-dehydrogenase: PQG83_02585, zwf.
2. D-Glucono-1,5-lactone 6-phosphate <=> 6-Phospho-D-gluconate. D-Glucono-1,5-lactone 6-phosphate + H2O <=> 6-Phospho-D-gluconate (R02035, EC 3.1.1.31). Catalysed by 6-phosphogluconolactonase: pgl (PQG83_12855).
3. 6-Phospho-D-gluconate <=> D-Ribulose 5-phosphate. 6-Phospho-D-gluconate + NADP+ <=> D-Ribulose 5-phosphate + CO2 + NADPH + H+ (R01528, EC 1.1.1.44). Catalysed by 6-phosphogluconate dehydrogenase: gnd (PQG83_04080), gnd (PQG83_19635). Alternatively: 6-Phospho-D-gluconate + NAD+ <=> D-Ribulose 5-phosphate + CO2 + NADH + H+ (R10221, EC 1.1.1.343). Catalysed by 6-phosphogluconate dehydrogenase: gnd.
4. D-Ribulose 5-phosphate <=> D-Xylulose 5-phosphate (R01529, EC 5.1.3.1). Catalysed by ribulose-phosphate 3-epimerase: rpe (PQG83_15725).
5. From the product of step 3: D-Ribulose 5-phosphate <=> D-Ribose 5-phosphate. D-Ribose 5-phosphate <=> D-Ribulose 5-phosphate (R01056, EC 5.3.1.6). Catalysed by ribose 5-phosphate isomerase A: rpiA (PQG83_17185); ribose 5-phosphate isomerase B: PQG83_01885.
6. D-Ribose 5-phosphate + D-Xylulose 5-phosphate <=> Sedoheptulose 7-phosphate + D-Glyceraldehyde 3-phosphate. Sedoheptulose 7-phosphate + D-Glyceraldehyde 3-phosphate <=> D-Ribose 5-phosphate + D-Xylulose 5-phosphate (R01641, EC 2.2.1.1). Catalysed by transketolase: PQG83_03495, PQG83_03500, PQG83_03780, tkt (PQG83_04085), tkt (PQG83_19620).
7. Sedoheptulose 7-phosphate + D-Glyceraldehyde 3-phosphate <=> D-Erythrose 4-phosphate + D-Fructose 6-phosphate (R08575, EC 2.2.1.2). Catalysed by transaldolase: PQG83_05895, PQG83_12670, fsa (PQG83_12865); transaldolase / glucose-6-phosphate isomerase: PQG83_19625.
8. D-Erythrose 4-phosphate + D-Xylulose 5-phosphate <=> D-Fructose 6-phosphate + D-Glyceraldehyde 3-phosphate. D-Fructose 6-phosphate + D-Glyceraldehyde 3-phosphate <=> D-Erythrose 4-phosphate + D-Xylulose 5-phosphate (R01067, EC 2.2.1.1). Catalysed by transketolase: PQG83_03495, PQG83_03500, PQG83_03780, tkt.
9. D-Fructose 6-phosphate <=> alpha-D-Glucose 6-phosphate. alpha-D-Glucose 6-phosphate <=> D-Fructose 6-phosphate (R13199, EC 5.3.1.9). Catalysed by glucose-6-phosphate isomerase: pgi (PQG83_04005); transaldolase / glucose-6-phosphate isomerase: PQG83_19625.
10. alpha-D-Glucose 6-phosphate <=> beta-D-Glucose 6-phosphate (R02739, EC 5.3.1.9). Catalysed by glucose-6-phosphate isomerase: pgi; transaldolase / glucose-6-phosphate isomerase: PQG83_19625.

Valine/isoleucine biosynthesis, pyruvate => valine / 2-oxobutanoate => isoleucine (module M00019, complete in this genome)
1. Pyruvate <=> (S)-2-Acetolactate. (S)-2-Acetolactate + CO2 <=> 2 Pyruvate (R00226, EC 2.2.1.6). Catalysed by acetolactate synthase I/II/III large subunit: PQG83_04000, ilvB (PQG83_20135); acetolactate synthase I/III small subunit: ilvN (PQG83_20140).
2. (S)-2-Acetolactate <=> 3-Hydroxy-3-methyl-2-oxobutanoic acid (R05071, EC 1.1.1.86). Catalysed by ketol-acid reductoisomerase: ilvC (PQG83_20145).
3. 3-Hydroxy-3-methyl-2-oxobutanoic acid => (R)-2,3-Dihydroxy-3-methylbutanoate. (R)-2,3-Dihydroxy-3-methylbutanoate + NADP+ <=> 3-Hydroxy-3-methyl-2-oxobutanoic acid + NADPH + H+ (R04440, EC 1.1.1.86). Catalysed by ketol-acid reductoisomerase: ilvC.
  Alternative to steps 2-3: (S)-2-Acetolactate => (R)-2,3-Dihydroxy-3-methylbutanoate. (R)-2,3-Dihydroxy-3-methylbutanoate + NADP+ <=> (S)-2-Acetolactate + NADPH + H+ (R04439, EC 1.1.1.86). Catalysed by ketol-acid reductoisomerase: ilvC.
4. (R)-2,3-Dihydroxy-3-methylbutanoate <=> 3-Methyl-2-oxobutanoic acid. (R)-2,3-Dihydroxy-3-methylbutanoate <=> 3-Methyl-2-oxobutanoic acid + H2O (R04441, EC 4.2.1.9). Catalysed by dihydroxy-acid dehydratase: ilvD (PQG83_11145).
5. 3-Methyl-2-oxobutanoic acid <=> L-Valine. L-Valine + 2-Oxoglutarate <=> 3-Methyl-2-oxobutanoic acid + L-Glutamate (R01214, EC 2.6.1.42). Catalysed by branched-chain amino acid aminotransferase: PQG83_12960, PQG83_18915.
6. New starting compound: 2-Oxobutanoate <=> (S)-2-Aceto-2-hydroxybutanoate. Pyruvate + 2-Oxobutanoate <=> (S)-2-Aceto-2-hydroxybutanoate + CO2 (R08648, EC 2.2.1.6). Catalysed by acetolactate synthase I/II/III large subunit: PQG83_04000, ilvB; acetolactate synthase I/III small subunit: ilvN.
7. (S)-2-Aceto-2-hydroxybutanoate <=> (R)-3-Hydroxy-3-methyl-2-oxopentanoate (R05069, EC 1.1.1.86). Catalysed by ketol-acid reductoisomerase: ilvC.
8. (R)-3-Hydroxy-3-methyl-2-oxopentanoate => (R)-2,3-Dihydroxy-3-methylpentanoate. (R)-2,3-Dihydroxy-3-methylpentanoate + NADP+ <=> (R)-3-Hydroxy-3-methyl-2-oxopentanoate + NADPH + H+ (R05068, EC 1.1.1.86). Catalysed by ketol-acid reductoisomerase: ilvC.
9. (R)-2,3-Dihydroxy-3-methylpentanoate <=> (S)-3-Methyl-2-oxopentanoic acid. (R)-2,3-Dihydroxy-3-methylpentanoate <=> (S)-3-Methyl-2-oxopentanoic acid + H2O (R05070, EC 4.2.1.9). Catalysed by dihydroxy-acid dehydratase: ilvD.
10. (S)-3-Methyl-2-oxopentanoic acid <=> L-Isoleucine. L-Isoleucine + 2-Oxoglutarate <=> (S)-3-Methyl-2-oxopentanoic acid + L-Glutamate (R02199, EC 2.6.1.42). Catalysed by branched-chain amino acid aminotransferase: PQG83_12960, PQG83_18915.

De novo purine biosynthesis, PRPP + glutamine => IMP (module M00048, complete in this genome)
1. 5-Phospho-alpha-D-ribose 1-diphosphate + L-Glutamine <=> 5-Phosphoribosylamine. 5-Phosphoribosylamine + Diphosphate + L-Glutamate <=> L-Glutamine + 5-Phospho-alpha-D-ribose 1-diphosphate + H2O (R01072, EC 2.4.2.14). Catalysed by amidophosphoribosyltransferase: purF (PQG83_05515).
2. 5-Phosphoribosylamine <=> 5'-Phosphoribosylglycinamide. ATP + 5-Phosphoribosylamine + Glycine <=> ADP + Orthophosphate + 5'-Phosphoribosylglycinamide (R04144, EC 6.3.4.13). Catalysed by phosphoribosylamine---glycine ligase: purD (PQG83_20055).
3. 5'-Phosphoribosylglycinamide <=> 5'-Phosphoribosyl-N-formylglycinamide. 10-Formyltetrahydrofolate + 5'-Phosphoribosylglycinamide <=> Tetrahydrofolate + 5'-Phosphoribosyl-N-formylglycinamide (R04325, EC 2.1.2.2). Catalysed by phosphoribosylglycinamide formyltransferase 1: purN (PQG83_06530).
4. 5'-Phosphoribosyl-N-formylglycinamide <=> 2-(Formamido)-N1-(5'-phosphoribosyl)acetamidine. ATP + 5'-Phosphoribosyl-N-formylglycinamide + L-Glutamine + H2O <=> ADP + Orthophosphate + 2-(Formamido)-N1-(5'-phosphoribosyl)acetamidine + L-Glutamate (R04463, EC 6.3.5.3). Catalysed by phosphoribosylformylglycinamidine synthase subunit PurS: purS (PQG83_05495); phosphoribosylformylglycinamidine synthase subunit PurQ / glutaminase: purQ (PQG83_05500); phosphoribosylformylglycinamidine synthase subunit PurL: purL (PQG83_05510).
5. 2-(Formamido)-N1-(5'-phosphoribosyl)acetamidine <=> Aminoimidazole ribotide. ATP + 2-(Formamido)-N1-(5'-phosphoribosyl)acetamidine <=> ADP + Orthophosphate + Aminoimidazole ribotide (R04208, EC 6.3.3.1). Catalysed by phosphoribosylformylglycinamidine cyclo-ligase: purM (PQG83_06535).
6. Aminoimidazole ribotide <=> 5-Carboxyamino-1-(5-phospho-D-ribosyl)imidazole. ATP + Aminoimidazole ribotide + HCO3- <=> ADP + Orthophosphate + 5-Carboxyamino-1-(5-phospho-D-ribosyl)imidazole (R07404, EC 6.3.4.18). Catalysed by 5-(carboxyamino)imidazole ribonucleotide synthase: PQG83_00360.
7. 5-Carboxyamino-1-(5-phospho-D-ribosyl)imidazole <=> 1-(5-Phospho-D-ribosyl)-5-amino-4-imidazolecarboxylate (R07405, EC 5.4.99.18). Catalysed by 5-(carboxyamino)imidazole ribonucleotide mutase: purE (PQG83_00365), purE (PQG83_08760).
8. 1-(5-Phospho-D-ribosyl)-5-amino-4-imidazolecarboxylate <=> 1-(5'-Phosphoribosyl)-5-amino-4-(N-succinocarboxamide)-imidazole. ATP + 1-(5-Phospho-D-ribosyl)-5-amino-4-imidazolecarboxylate + L-Aspartate <=> ADP + Orthophosphate + 1-(5'-Phosphoribosyl)-5-amino-4-(N-succinocarboxamide)-imidazole (R04591, EC 6.3.2.6). Catalysed by phosphoribosylaminoimidazole-succinocarboxamide synthase: PQG83_05490.
9. 1-(5'-Phosphoribosyl)-5-amino-4-(N-succinocarboxamide)-imidazole <=> 1-(5'-Phosphoribosyl)-5-amino-4-imidazolecarboxamide. 1-(5'-Phosphoribosyl)-5-amino-4-(N-succinocarboxamide)-imidazole <=> Fumarate + 1-(5'-Phosphoribosyl)-5-amino-4-imidazolecarboxamide (R04559, EC 4.3.2.2). Catalysed by adenylosuccinate lyase: purB (PQG83_05485).
10. 1-(5'-Phosphoribosyl)-5-amino-4-imidazolecarboxamide <=> 1-(5'-Phosphoribosyl)-5-formamido-4-imidazolecarboxamide. 10-Formyltetrahydrofolate + 1-(5'-Phosphoribosyl)-5-amino-4-imidazolecarboxamide <=> Tetrahydrofolate + 1-(5'-Phosphoribosyl)-5-formamido-4-imidazolecarboxamide (R04560, EC 2.1.2.3). Catalysed by phosphoribosylaminoimidazolecarboxamide formyltransferase / IMP cyclohydrolase: purH (PQG83_20050).
11. 1-(5'-Phosphoribosyl)-5-formamido-4-imidazolecarboxamide <=> IMP. IMP + H2O <=> 1-(5'-Phosphoribosyl)-5-formamido-4-imidazolecarboxamide (R01127, EC 3.5.4.10). Catalysed by phosphoribosylaminoimidazolecarboxamide formyltransferase / IMP cyclohydrolase: purH.

Glycolysis (Embden-Meyerhof pathway), glucose => pyruvate (module M00001, complete in this genome)
1. alpha-D-Glucose <=> alpha-D-Glucose 6-phosphate. ATP + alpha-D-Glucose <=> ADP + alpha-D-Glucose 6-phosphate (R01786, EC 2.7.1.2). Catalysed by glucokinase: glk (PQG83_17190). Alternatively: Polyphosphate + alpha-D-Glucose <=> Polyphosphate + alpha-D-Glucose 6-phosphate (R02189, EC 2.7.1.63). Catalysed by polyphosphate glucokinase: PQG83_12025.
2. alpha-D-Glucose 6-phosphate <=> D-Fructose 6-phosphate. Reaction R13199 (pgi, PQG83_19625), as in step 9 of module M00004.
3. D-Fructose 6-phosphate <=> D-Fructose 1,6-bisphosphate. ATP + D-Fructose 6-phosphate <=> ADP + D-Fructose 1,6-bisphosphate (R00756, EC 2.7.1.11). Catalysed by ATP-dependent phosphofructokinase / diphosphate-dependent phosphofructokinase: pfp (PQG83_00055).
4. D-Fructose 1,6-bisphosphate <=> Glycerone phosphate + D-Glyceraldehyde 3-phosphate (R01068, EC 4.1.2.13). Catalysed by fructose 1,6-bisphosphate aldolase/phosphatase: fbp (PQG83_00615); fructose-bisphosphate aldolase, class I: PQG83_03865.
5. Glycerone phosphate <=> D-Glyceraldehyde 3-phosphate. D-Glyceraldehyde 3-phosphate <=> Glycerone phosphate (R01015, EC 5.3.1.1). Catalysed by triosephosphate isomerase (TIM): tpiA (PQG83_18925).
6. D-Glyceraldehyde 3-phosphate <=> 3-Phospho-D-glyceroyl phosphate. D-Glyceraldehyde 3-phosphate + Orthophosphate + NAD+ <=> 3-Phospho-D-glyceroyl phosphate + NADH + H+ (R01061, EC 1.2.1.12). Catalysed by glyceraldehyde 3-phosphate dehydrogenase (phosphorylating): gap (PQG83_18935).
7. 3-Phospho-D-glyceroyl phosphate <=> 3-Phospho-D-glycerate. ATP + 3-Phospho-D-glycerate <=> ADP + 3-Phospho-D-glyceroyl phosphate (R01512, EC 2.7.2.3). Catalysed by phosphoglycerate kinase: PQG83_18930.
8. 3-Phospho-D-glycerate <=> 2-Phospho-D-glycerate. 2-Phospho-D-glycerate <=> 3-Phospho-D-glycerate (R01518, EC 5.4.2.11, 5.4.2.12). Catalysed by 2,3-bisphosphoglycerate-dependent phosphoglycerate mutase: PQG83_11535, PQG83_14970; 2,3-bisphosphoglycerate-independent phosphoglycerate mutase: PQG83_05135, PQG83_12405.
9. 2-Phospho-D-glycerate <=> Phosphoenolpyruvate. 2-Phospho-D-glycerate <=> Phosphoenolpyruvate + H2O (R00658, EC 4.2.1.11). Catalysed by enolase 1/2/3: PQG83_05140, eno (PQG83_05970).
10. Phosphoenolpyruvate <=> Pyruvate. ATP + Pyruvate <=> ADP + Phosphoenolpyruvate (R00200, EC 2.7.1.40). Catalysed by pyruvate kinase: pyk (PQG83_16310), pyk (PQG83_19255).

C5 isoprenoid biosynthesis, non-mevalonate pathway (module M00096, complete in this genome)
1. D-Glyceraldehyde 3-phosphate + Pyruvate <=> 1-Deoxy-D-xylulose 5-phosphate. Pyruvate + D-Glyceraldehyde 3-phosphate <=> 1-Deoxy-D-xylulose 5-phosphate + CO2 (R05636, EC 2.2.1.7). Catalysed by 1-deoxy-D-xylulose-5-phosphate synthase: dxs (PQG83_17450).
2. 1-Deoxy-D-xylulose 5-phosphate <=> 2-C-Methyl-D-erythritol 4-phosphate. 2-C-Methyl-D-erythritol 4-phosphate + NADP+ <=> 1-Deoxy-D-xylulose 5-phosphate + NADPH + H+ (R05688, EC 1.1.1.267). Catalysed by 1-deoxy-D-xylulose-5-phosphate reductoisomerase: PQG83_09375.
3. 2-C-Methyl-D-erythritol 4-phosphate <=> 4-(Cytidine 5'-diphospho)-2-C-methyl-D-erythritol. 2-C-Methyl-D-erythritol 4-phosphate + CTP <=> 4-(Cytidine 5'-diphospho)-2-C-methyl-D-erythritol + Diphosphate (R05633, EC 2.7.7.60). Catalysed by 2-C-methyl-D-erythritol 4-phosphate cytidylyltransferase: ispD (PQG83_03850).
4. 4-(Cytidine 5'-diphospho)-2-C-methyl-D-erythritol <=> 2-Phospho-4-(cytidine 5'-diphospho)-2-C-methyl-D-erythritol. 4-(Cytidine 5'-diphospho)-2-C-methyl-D-erythritol + ATP <=> 2-Phospho-4-(cytidine 5'-diphospho)-2-C-methyl-D-erythritol + ADP (R05634, EC 2.7.1.148). Catalysed by 4-diphosphocytidyl-2-C-methyl-D-erythritol kinase: ispE (PQG83_17870).
5. 2-Phospho-4-(cytidine 5'-diphospho)-2-C-methyl-D-erythritol <=> 2-C-Methyl-D-erythritol 2,4-cyclodiphosphate. 2-Phospho-4-(cytidine 5'-diphospho)-2-C-methyl-D-erythritol <=> 2-C-Methyl-D-erythritol 2,4-cyclodiphosphate + CMP (R05637, EC 4.6.1.12). Catalysed by 2-C-methyl-D-erythritol 2,4-cyclodiphosphate synthase: ispF (PQG83_03855).
6. 2-C-Methyl-D-erythritol 2,4-cyclodiphosphate <=> 1-Hydroxy-2-methyl-2-butenyl 4-diphosphate. 2-C-Methyl-D-erythritol 2,4-cyclodiphosphate + 2 Reduced ferredoxin <=> 1-Hydroxy-2-methyl-2-butenyl 4-diphosphate + H2O + 2 Oxidized ferredoxin (R08689, EC 1.17.7.1). Catalysed by (E)-4-hydroxy-3-methylbut-2-enyl-diphosphate synthase: ispG (PQG83_17455). Alternatively: 1-Hydroxy-2-methyl-2-butenyl 4-diphosphate + H2O + Oxidized flavodoxin <=> 2-C-Methyl-D-erythritol 2,4-cyclodiphosphate + Reduced flavodoxin (R10859, EC 1.17.7.3). Catalysed by (E)-4-hydroxy-3-methylbut-2-enyl-diphosphate synthase: ispG.
7. 1-Hydroxy-2-methyl-2-butenyl 4-diphosphate <=> Isopentenyl diphosphate. 1-Hydroxy-2-methyl-2-butenyl 4-diphosphate + 2 Reduced ferredoxin + 2 H+ <=> Isopentenyl diphosphate + 2 Oxidized ferredoxin + H2O (R05884, EC 1.17.7.4). Catalysed by 4-hydroxy-3-methylbut-2-en-1-yl diphosphate reductase: ispH (PQG83_11635).
8. Isopentenyl diphosphate <=> Dimethylallyl diphosphate (R01123, EC 5.3.3.2). Catalysed by isopentenyl-diphosphate Delta-isomerase: idi (PQG83_13480).

Lysine biosynthesis, DAP aminotransferase pathway, aspartate => lysine (module M00527, complete in this genome)
1. L-Aspartate <=> 4-Phospho-L-aspartate. ATP + L-Aspartate <=> ADP + 4-Phospho-L-aspartate (R00480, EC 2.7.2.4). Catalysed by aspartate kinase: PQG83_12400.
2. 4-Phospho-L-aspartate <=> L-Aspartate 4-semialdehyde. L-Aspartate 4-semialdehyde + Orthophosphate + NADP+ <=> 4-Phospho-L-aspartate + NADPH + H+ (R02291, EC 1.2.1.11). Catalysed by aspartate-semialdehyde dehydrogenase: PQG83_20175.
3. L-Aspartate 4-semialdehyde <=> (2S,4S)-4-Hydroxy-2,3,4,5-tetrahydrodipicolinate. L-Aspartate 4-semialdehyde + Pyruvate <=> (2S,4S)-4-Hydroxy-2,3,4,5-tetrahydrodipicolinate + H2O (R10147, EC 4.3.3.7). Catalysed by 4-hydroxy-tetrahydrodipicolinate synthase: dapA (PQG83_14860).
4. (2S,4S)-4-Hydroxy-2,3,4,5-tetrahydrodipicolinate <=> 2,3,4,5-Tetrahydrodipicolinate. 2,3,4,5-Tetrahydrodipicolinate + NAD+ + H2O <=> (2S,4S)-4-Hydroxy-2,3,4,5-tetrahydrodipicolinate + NADH + H+ (R04198, EC 1.17.1.8). Catalysed by 4-hydroxy-tetrahydrodipicolinate reductase: dapB (PQG83_14865). Alternatively: 2,3,4,5-Tetrahydrodipicolinate + NADP+ + H2O <=> (2S,4S)-4-Hydroxy-2,3,4,5-tetrahydrodipicolinate + NADPH + H+ (R04199, EC 1.17.1.8). Catalysed by 4-hydroxy-tetrahydrodipicolinate reductase: dapB.
5. 2,3,4,5-Tetrahydrodipicolinate <=> LL-2,6-Diaminoheptanedioate. LL-2,6-Diaminoheptanedioate + 2-Oxoglutarate <=> 2,3,4,5-Tetrahydrodipicolinate + L-Glutamate + H2O (R07613, EC 2.6.1.83). Catalysed by LL-diaminopimelate aminotransferase: PQG83_12915.
6. LL-2,6-Diaminoheptanedioate <=> meso-2,6-Diaminoheptanedioate (R02735, EC 5.1.1.7). Catalysed by diaminopimelate epimerase: dapF (PQG83_08605).
7. meso-2,6-Diaminoheptanedioate <=> L-Lysine. meso-2,6-Diaminoheptanedioate <=> L-Lysine + CO2 (R00451, EC 4.1.1.20). Catalysed by diaminopimelate decarboxylase: PQG83_09750, lysA (PQG83_14855).

PreQ1 biosynthesis, GTP => 7-Aminomethyl-7-deazaguanine (module M00988, complete in this genome)
1. GTP <=> Formamidopyrimidine nucleoside triphosphate. GTP + H2O <=> Formamidopyrimidine nucleoside triphosphate (R00428, EC 3.5.4.16). Catalysed by GTP cyclohydrolase IA: folE (PQG83_12555).
2. Formamidopyrimidine nucleoside triphosphate <=> 2,5-Diaminopyrimidine nucleoside triphosphate. Formamidopyrimidine nucleoside triphosphate + H2O <=> 2,5-Diaminopyrimidine nucleoside triphosphate + Formate (R05046, EC 3.5.4.16). Catalysed by GTP cyclohydrolase IA: folE.
3. 2,5-Diaminopyrimidine nucleoside triphosphate <=> 2,5-Diamino-6-(5'-triphosphoryl-3',4'-trihydroxy-2'-oxopentyl)-amino-4-oxopyrimidine (R05048, EC 3.5.4.16). Catalysed by GTP cyclohydrolase IA: folE.
4. 2,5-Diamino-6-(5'-triphosphoryl-3',4'-trihydroxy-2'-oxopentyl)-amino-4-oxopyrimidine <=> 7,8-Dihydroneopterin 3'-triphosphate. 7,8-Dihydroneopterin 3'-triphosphate + H2O <=> 2,5-Diamino-6-(5'-triphosphoryl-3',4'-trihydroxy-2'-oxopentyl)-amino-4-oxopyrimidine (R04639, EC 3.5.4.16). Catalysed by GTP cyclohydrolase IA: folE.
5. 7,8-Dihydroneopterin 3'-triphosphate <=> 6-Carboxy-5,6,7,8-tetrahydropterin. 7,8-Dihydroneopterin 3'-triphosphate + H2O <=> 6-Carboxy-5,6,7,8-tetrahydropterin + Acetaldehyde + Triphosphate (R09959, EC 4.1.2.50). Catalysed by 6-pyruvoyltetrahydropterin/6-carboxytetrahydropterin synthase: PQG83_12560, PQG83_13275.
6. 6-Carboxy-5,6,7,8-tetrahydropterin <=> 7-Carboxy-7-carbaguanine. 6-Carboxy-5,6,7,8-tetrahydropterin <=> 7-Carboxy-7-carbaguanine + Ammonia (R10002, EC 4.3.99.3). Catalysed by 7-carboxy-7-deazaguanine synthase: queE (PQG83_14675).
7. 7-Carboxy-7-carbaguanine <=> 7-Cyano-7-carbaguanine. 2 ATP + Ammonia + 7-Carboxy-7-carbaguanine <=> 2 AMP + 2 Diphosphate + 7-Cyano-7-carbaguanine (R09978, EC 6.3.4.20). Catalysed by 7-cyano-7-deazaguanine synthase: queC (PQG83_05035).
8. 7-Cyano-7-carbaguanine <=> 7-Aminomethyl-7-carbaguanine. 7-Aminomethyl-7-carbaguanine + 2 NADP+ <=> 7-Cyano-7-carbaguanine + 2 NADPH + 2 H+ (R07605, EC 1.7.1.13). Catalysed by 7-cyano-7-deazaguanine reductase: queF (PQG83_19570).

Shikimate pathway, phosphoenolpyruvate + erythrose-4P => chorismate (module M00022, complete in this genome)
1. Phosphoenolpyruvate + D-Erythrose 4-phosphate <=> 2-Dehydro-3-deoxy-D-arabino-heptonate 7-phosphate. Phosphoenolpyruvate + D-Erythrose 4-phosphate + H2O <=> 2-Dehydro-3-deoxy-D-arabino-heptonate 7-phosphate + Orthophosphate (R01826, EC 2.5.1.54). Catalysed by 3-deoxy-7-phosphoheptulonate synthase: PQG83_04555; 3-deoxy-7-phosphoheptulonate synthase: aroF (PQG83_17990).
2. 2-Dehydro-3-deoxy-D-arabino-heptonate 7-phosphate <=> 3-Dehydroquinate. 2-Dehydro-3-deoxy-D-arabino-heptonate 7-phosphate <=> 3-Dehydroquinate + Orthophosphate (R03083, EC 4.2.3.4). Catalysed by 3-dehydroquinate synthase: aroB (PQG83_18355).
3. 3-Dehydroquinate <=> 3-Dehydroshikimate. 3-Dehydroquinate <=> 3-Dehydroshikimate + H2O (R03084, EC 4.2.1.10). Catalysed by 3-dehydroquinate dehydratase II: aroQ (PQG83_08255).
4. 3-Dehydroshikimate <=> Shikimate. Shikimate + NADP+ <=> 3-Dehydroshikimate + NADPH + H+ (R02413, EC 1.1.1.25). Catalysed by shikimate dehydrogenase: PQG83_17215.
5. Shikimate <=> Shikimate 3-phosphate. ATP + Shikimate <=> ADP + Shikimate 3-phosphate (R02412, EC 2.7.1.71). Catalysed by shikimate kinase: PQG83_17210.
6. Shikimate 3-phosphate <=> 5-O-(1-Carboxyvinyl)-3-phosphoshikimate. Phosphoenolpyruvate + Shikimate 3-phosphate <=> Orthophosphate + 5-O-(1-Carboxyvinyl)-3-phosphoshikimate (R03460, EC 2.5.1.19). Catalysed by 3-phosphoshikimate 1-carboxyvinyltransferase: aroA (PQG83_18000).
7. 5-O-(1-Carboxyvinyl)-3-phosphoshikimate <=> Chorismate. 5-O-(1-Carboxyvinyl)-3-phosphoshikimate <=> Chorismate + Orthophosphate (R01714, EC 4.2.3.5). Catalysed by chorismate synthase: aroC (PQG83_18350).

Citrate cycle, first carbon oxidation, oxaloacetate => 2-oxoglutarate (module M00010, complete in this genome)
1. Oxaloacetate + Acetyl-CoA <=> Citrate. Citrate + CoA <=> Acetyl-CoA + H2O + Oxaloacetate (R00351, EC 2.3.3.3, 2.3.3.5). Catalysed by 2-methylcitrate synthase: PQG83_04740, PQG83_08970; citrate (Re)-synthase: PQG83_05115.
2. Citrate <=> Isocitrate. Citrate <=> cis-Aconitate + H2O (R01325, EC 4.2.1.3). Catalysed by aconitate hydratase A / 2-methylisocitrate dehydratase: PQG83_13710. Then: Isocitrate <=> cis-Aconitate + H2O (R01900, EC 4.2.1.3). Catalysed by aconitate hydratase A / 2-methylisocitrate dehydratase: PQG83_13710. Alternatively: Citrate <=> Isocitrate (R01324, EC 4.2.1.3). Catalysed by aconitate hydratase A / 2-methylisocitrate dehydratase: PQG83_13710.
3. Isocitrate <=> 2-Oxoglutarate. Isocitrate + NADP+ <=> Oxalosuccinate + NADPH + H+ (R01899, EC 1.1.1.42). Catalysed by isocitrate dehydrogenase: PQG83_13730. Then: Oxalosuccinate <=> 2-Oxoglutarate + CO2 (R00268, EC 1.1.1.42). Catalysed by isocitrate dehydrogenase: PQG83_13730. Alternatively: Isocitrate + NADP+ <=> 2-Oxoglutarate + CO2 + NADPH + H+ (R00267, EC 1.1.1.42). Catalysed by isocitrate dehydrogenase: PQG83_13730.

UDP-MurNAc biosynthesis, Fru-6P => UDP-MurNAc (module M00995, complete in this genome)
1. D-Fructose 6-phosphate <=> D-Glucosamine 6-phosphate. L-Glutamine + D-Fructose 6-phosphate <=> L-Glutamate + D-Glucosamine 6-phosphate (R00768, EC 2.6.1.16). Catalysed by glutamine---fructose-6-phosphate transaminase (isomerizing): glmS (PQG83_20375).
2. D-Glucosamine 6-phosphate <=> alpha-D-Glucosamine 1-phosphate. alpha-D-Glucosamine 1-phosphate <=> D-Glucosamine 6-phosphate (R02060, EC 5.4.2.10). Catalysed by phosphoglucosamine mutase: glmM (PQG83_19165).
3. alpha-D-Glucosamine 1-phosphate <=> N-Acetyl-alpha-D-glucosamine 1-phosphate. Acetyl-CoA + alpha-D-Glucosamine 1-phosphate <=> CoA + N-Acetyl-alpha-D-glucosamine 1-phosphate (R05332, EC 2.3.1.157). Catalysed by bifunctional UDP-N-acetylglucosamine pyrophosphorylase / glucosamine-1-phosphate N-acetyltransferase: glmU (PQG83_20370).
4. N-Acetyl-alpha-D-glucosamine 1-phosphate <=> UDP-N-acetyl-alpha-D-glucosamine. UTP + N-Acetyl-alpha-D-glucosamine 1-phosphate <=> Diphosphate + UDP-N-acetyl-alpha-D-glucosamine (R00416, EC 2.7.7.23). Catalysed by bifunctional UDP-N-acetylglucosamine pyrophosphorylase / glucosamine-1-phosphate N-acetyltransferase: glmU.
5. UDP-N-acetyl-alpha-D-glucosamine <=> UDP-N-acetyl-3-(1-carboxyvinyl)-D-glucosamine. Phosphoenolpyruvate + UDP-N-acetyl-alpha-D-glucosamine <=> UDP-N-acetyl-3-(1-carboxyvinyl)-D-glucosamine + Orthophosphate (R00660, EC 2.5.1.7). Catalysed by UDP-N-acetylglucosamine 1-carboxyvinyltransferase: murA (PQG83_18645).
6. UDP-N-acetyl-3-(1-carboxyvinyl)-D-glucosamine <=> UDP-N-acetylmuramate. UDP-N-acetylmuramate + NAD+ <=> UDP-N-acetyl-3-(1-carboxyvinyl)-D-glucosamine + NADH + H+ (R03191, EC 1.3.1.98). Catalysed by UDP-N-acetylmuramate dehydrogenase: murB (PQG83_17690). Alternatively: UDP-N-acetylmuramate + NADP+ <=> UDP-N-acetyl-3-(1-carboxyvinyl)-D-glucosamine + NADPH + H+ (R03192, EC 1.3.1.98). Catalysed by UDP-N-acetylmuramate dehydrogenase: murB.

Methylcitrate cycle (module M00982, complete in this genome)
1. Oxaloacetate + Propanoyl-CoA <=> 2-Methylcitrate. 2-Methylcitrate + CoA <=> Propanoyl-CoA + Oxaloacetate + H2O (R00931, EC 2.3.3.5). Catalysed by 2-methylcitrate synthase: PQG83_04740, PQG83_08970.
2. 2-Methylcitrate <=> 2-Methyl-trans-aconitate. Reaction R11263.
3. 2-Methyl-trans-aconitate <=> (Z)-But-2-ene-1,2,3-tricarboxylate. Reaction R11264.
  Alternative to steps 2-3: 2-Methylcitrate <=> (Z)-But-2-ene-1,2,3-tricarboxylate. 2-Methylcitrate <=> (Z)-But-2-ene-1,2,3-tricarboxylate + H2O (R04424, EC 4.2.1.79). Catalysed by 2-methylcitrate dehydratase: PQG83_04730.
4. (Z)-But-2-ene-1,2,3-tricarboxylate <=> (2S,3R)-3-Hydroxybutane-1,2,3-tricarboxylate. (2S,3R)-3-Hydroxybutane-1,2,3-tricarboxylate <=> (Z)-But-2-ene-1,2,3-tricarboxylate + H2O (R04425, EC 4.2.1.99). Catalysed by aconitate hydratase A / 2-methylisocitrate dehydratase: PQG83_13710.
